Cholesterol metabolism in Salmonella enterica subsp enterica serovar Enteritidis str 648905 5 18
Subsystem of AGORA2 Salmonella enterica subsp enterica serovar Enteritidis str 648905 5 18, a genome-scale metabolic model of Salmonella enterica subsp enterica serovar Enteritidis str 648905 5 18, version 2.01. It holds 5 reactions and 7 genes.

1. Dimethylallyltranstransferase, EC 2.5.1.1
   Dimethylallyl diphosphate + Isopentenyl diphosphate => Geranyl diphosphate + Diphosphate  (cytosol)
   Genes: (WP_001047354.1 or SEEE5518_RS43440) and unknown gene and (WP_000348077.1 or SEEE5518_RS41060) and unknown gene
   Rhea 22411; KEGG R01658; MetaNetX MNXR97512

2. Geranyltranstransferase, EC 2.5.1.10
   Geranyl diphosphate + Isopentenyl diphosphate => Farnesyl diphosphate + Diphosphate  (cytosol)
   Genes: unknown genes and (WP_000348077.1 or SEEE5518_RS41060) and (SEEE5518_RS43440 or WP_001047354.1)) or (WP_000348077.1 or SEEE5518_RS41060)
   Rhea 19364; KEGG R02003; MetaNetX MNXR99634

3. Farnesyltranstransferase, EC 2.5.1.29
   Farnesyl diphosphate + Isopentenyl diphosphate => 2-trans,6-trans,10-trans-geranylgeranyl diphosphate(3-) + Diphosphate  (cytosol)
   Genes: SEEE5518_RS43440 or WP_001047354.1
   MetaNetX MNXR55435

4. Farnesyltranstransferase (Trans, Trans, Cis-Geranylgeranyl Diphosphate-Generating), EC 2.5.1.-
   Farnesyl diphosphate + Isopentenyl diphosphate => Diphosphate + trans,trans,cis-Geranylgeranyl diphosphate  (cytosol)
   Genes: SEEE5518_RS25420
   MetaNetX MNXR99666

5. Squalene epoxidase (nad[c])
   H+ + NADH + O2 + squalene => (S)-2,3-epoxysqualene + H2O + NAD+  (cytosol)
   Genes: WP_000122629.1 or WP_000826825.1
   MetaNetX MNXR4898